Cell wall biosynthesis in Campylobacter coli 1909
Subsystem of AGORA2 Campylobacter coli 1909, a genome-scale metabolic model of Campylobacter coli 1909, version 2.01. It holds 25 reactions and 32 genes.

reaction | equation | compartment | EC | gene rule | PMID
CDPEAS: R07384 | CMP + 2 proton + Plasmenylethanolamine <-> 1-Alkenyl-2-acylglycerol + CDP-ethanolamine(1-) | cytosol | - | CCO55_RS05870 or WP_002811832.1 or CCO55_RS00740 or WP_002816700.1 | -
ETHAAL: Ethanolamine ammonia-lyase | Ethanolamine -> Acetaldehyde + Ammonium | cytosol | 4.3.1.7 | CCO55_RS07880 or WP_002779069.1 or purB [WP_002779145.1] or purB [WP_002779897.1] or CCO55_RS02985 | -
G1PACT: glucosamine-1-phosphate N-acetyltransferase | Acetyl-CoA + D-Glucosamine 1-phosphate -> N-Acetyl-D-glucosamine 1-phosphate + Coenzyme A + proton | cytosol | 2.3.1.157 | 887295.3.759_5_4.peg | -
GLNSP1: glutamine synthetase (uaaAgld) | ATP + Ammonium + Undecaprenyl-diphospho-N-acetylmuramoyl-(N-acetylglucosamine)-L-alanyl-D-glutamyl-L-lysyl-D-alanyl-D-alanine -> ADP + proton + hydrogenphosphate + Undecaprenyl-diphospho-N-acetylmuramoyl-(N-acetylglucosamine)-L-alanyl-D-glutaminyl-L-lysyl-D-alanyl-D-alanine | cytosol | 6.3.1.2 | CCO55_RS01925 | -
HDG3PACT: Hexadecanoyl(palmitoyl)-glycerol-3-phosphate O-acyltransferase | Glycerol 3-phosphate + fa6coa,Iso-C16:0 CoA Isohexadecanoyl-CoA <-> 1-hexadecanoyl-sn-glycerol 3-phosphate + Coenzyme A | cytosol | - | plsY [WP_002778250.1] or (CCO55_RS06575 and CCO55_RS06615) | -
PGAMT: phosphoglucosamine mutase | D-Glucosamine 1-phosphate <-> D-Glucosamine 6-phosphate | cytosol | 5.4.2.10 | 887295.3.1302_3.peg or 887295.3.1578_3.peg | -
SGAT: Stearoyl-glycerol-3-phosphate O-acyltransferase | Glycerol 3-phosphate + Stearoyl-CoA (n-C18:0CoA) -> 1-octadecanoyl-sn-glycerol 3-phosphate + Coenzyme A | cytosol | - | plsY [WP_002778250.1] or (CCO55_RS06575 and CCO55_RS06615) | -
TDG3PACT: Tetradecanoyl-CoA(myristoyl)-glycerol-3-phosphate O-acyltransferase | Glycerol 3-phosphate + Tetradecanoyl-CoA (n-C14:0CoA) <-> 1-tetradecanoyl-sn-glycerol 3-phosphate + Coenzyme A | cytosol | - | plsY [WP_002778250.1] or (CCO55_RS06575 and CCO55_RS06615) | -
TDPDRE: DTDP-4-Dehydrorhamnose 3, 5-Epimerase | dTDP-4-dehydro-6-deoxy-alpha-D-glucose(2-) -> dTDP-4-dehydro-6-deoxy-L-mannose(2-) | cytosol | 5.1.3.13 | CCO55_RS05490 or WP_002799455.1 | -
UAPGR: UDP-N-acetylenolpyruvoylglucosamine reductase | proton + Nicotinamide adenine dinucleotide phosphate - reduced + UDP-N-acetyl-3-O-(1-carboxyvinyl)-D-glucosamine -> Nicotinamide adenine dinucleotide phosphate + UDP-N-acetylmuramate | cytosol | 1.1.1.158 | FOC43_RS07065 [WP_002779417.1] or CCO55_RS03605 | -
UAMAS: UDP-N-acetylmuramoyl-L-alanine synthetase | L-alanine + ATP + UDP-N-acetylmuramate -> ADP + proton + hydrogenphosphate + UDP-N-acetylmuramoyl-L-alanine | cytosol | 6.3.2.8 | CCO55_RS07205 | -
UAMAGS: UDP-N-acetylmuramoyl-L-alanyl-D-glutamate synthetase | ATP + D-Glutamate + UDP-N-acetylmuramoyl-L-alanine -> ADP + proton + hydrogenphosphate + UDP-N-acetylmuramoyl-L-alanyl-D-glutamate | cytosol | 6.3.2.9 | WP_002816699.1 or CCO55_RS00735 | -
AMAGLL: UDP-N-acetylmuramoyl-L-alanyl-D-glutamate:L-lysine ligase | ATP + L-lysine + UDP-N-acetylmuramoyl-L-alanyl-D-glutamate <-> ADP + proton + hydrogenphosphate + UDP-N-acetylmuramoyl-L-alanyl-alpha-D-glutamyl-L-lysine | cytosol | - | WP_002784378.1 or CCO55_RS08385 | -
UAAGDS: UDP-N-acetylmuramoyl-L-alanyl-D-glutamyl-meso-2,6-diaminopimelate synthetase | meso-2,6-Diaminoheptanedioate + ATP + UDP-N-acetylmuramoyl-L-alanyl-D-glutamate -> ADP + proton + hydrogenphosphate + UDP-N-acetylmuramoyl-L-alanyl-D-gamma-glutamyl-meso-2,6-diaminopimelate | cytosol | 6.3.2.13 | CCO55_RS02420 or WP_002783046.1 | -
UGMDDS: UDP-N-acetylmuramoyl-L-alanyl-D-glutamyl-meso-2,6-diaminopimeloyl-D-alanyl-D-alanine synthetase | D-Alanyl-D-alanine + ATP + UDP-N-acetylmuramoyl-L-alanyl-D-gamma-glutamyl-meso-2,6-diaminopimelate -> ADP + proton + hydrogenphosphate + UDP-N-acetylmuramoyl-L-alanyl-D-glutamyl-meso-2,6-diaminopimeloyl-D-alanyl-D-alanine | cytosol | 6.3.2.15 | - | -
PAPPT3: phospho-N-acetylmuramoyl-pentapeptide-transferase (meso-2,6-diaminopimelate) | Undecaprenyl phosphate + UDP-N-acetylmuramoyl-L-alanyl-D-glutamyl-meso-2,6-diaminopimeloyl-D-alanyl-D-alanine -> Undecaprenyl-diphospho-N-acetylmuramoyl-L-alanyl-D-glutamyl-meso-2,6-diaminopimeloyl-D-alanyl-D-alanine + UMP | cytosol | 2.7.8.13 | CCO55_RS05870 or WP_002811832.1 or WP_002816700.1 or CCO55_RS00740 | -
UAGPT3: UDP-N-acetylglucosamine-N-acetylmuramyl-(pentapeptide)pyrophosphoryl-undecaprenol N-acetylglucosamine transferase | UDP-N-acetyl-alpha-D-glucosamine(2-) + Undecaprenyl-diphospho-N-acetylmuramoyl-L-alanyl-D-glutamyl-meso-2,6-diaminopimeloyl-D-alanyl-D-alanine -> proton + Undecaprenyl-diphospho-N-acetylmuramoyl-(N-acetylglucosamine)-L-ala-D-glu-meso-2,6-diaminopimeloyl-D-ala-D-ala + UDP | cytosol | 2.4.1.227 | CCO55_RS07125 or murG [WP_002780313.1] | -
GLNSP3: glutamine synthetase (uaagmda) | ATP + Ammonium + Undecaprenyl-diphospho-N-acetylmuramoyl-(N-acetylglucosamine)-L-ala-D-glu-meso-2,6-diaminopimeloyl-D-ala-D-ala -> ADP + proton + hydrogenphosphate + Undecaprenyl-diphospho-N-acetylmuramoyl-(N-acetylglucosamine)-L-alanyl-D-glutaminyl-meso-2,6-diaminopimeloyl-D-alanyl-D-alanine | cytosol | 6.3.1.2 | CCO55_RS01925 | -
PEPGLY: Peptidoglycan subunit synthesis | Peptidoglycan polymer (n-1 subunits) + proton + Undecaprenyl-diphospho-N-acetylmuramoyl-(N-acetylglucosamine)-L-ala-D-glu-meso-2,6-diaminopimeloyl-D-ala-D-ala -> Peptidoglycan polymer (n subunits) + Carbon dioxide + Undecaprenyl diphosphate | cytosol | - | CCO55_RS01130 | -
UDCPDP: undecaprenyl-diphosphatase | Water + Undecaprenyl diphosphate -> proton + hydrogenphosphate + Undecaprenyl phosphate | cytosol | 3.6.1.27 | CCO55_RS06005 | -
PAPPT2: phospho-N-acetylmuramoyl-pentapeptide-transferase (gamma-glutamate) | UDP-N-acetylmuramoyl-L-alanyl-gamma-D-glutamyl-L-lysyl-D-alanyl-D-alanine + Undecaprenyl phosphate -> Undecaprenyl-diphospho-N-acetylmuramoyl-L-alanyl-gamma-D-glutamyl-L-lysyl-D-alanyl-D-alanine + UMP | cytosol | 2.7.8.13 | WP_002811832.1 or CCO55_RS05870 or CCO55_RS00740 or WP_002816700.1 | -
UAGPT2: UDP-N-acetylglucosamine-N-acetylmuramyl-(pentapeptide)pyrophosphoryl-undecaprenol N-acetylglucosamine transferase | Undecaprenyl-diphospho-N-acetylmuramoyl-L-alanyl-gamma-D-glutamyl-L-lysyl-D-alanyl-D-alanine + UDP-N-acetyl-alpha-D-glucosamine(2-) -> proton + Undecaprenyl-diphospho-N-acetylmuramoyl-(N-acetylglucosamine)-L-alanyl-gamma-D-glutamyl-L-lysyl-D-alanyl-D-alanine + UDP | cytosol | 2.4.1.227 | CCO55_RS07125 or murG [WP_002780313.1] | -
GLNSP2: glutamine synthetase (uaaGgla) | ATP + Ammonium + Undecaprenyl-diphospho-N-acetylmuramoyl-(N-acetylglucosamine)-L-alanyl-gamma-D-glutamyl-L-lysyl-D-alanyl-D-alanine -> ADP + proton + hydrogenphosphate + Undecaprenyl-diphospho-N-acetylmuramoyl-(N-acetylglucosamine)-L-alanyl-D-isoglutaminyl-L-lysyl-D-alanyl-D-alanine | cytosol | 6.3.1.2 | CCO55_RS01925 | -
UDCPDPS: Undecaprenyl diphosphate synthase | Farnesyl diphosphate + 8 Isopentenyl diphosphate -> 8 Diphosphate + Undecaprenyl diphosphate | cytosol | 2.5.1.31 | CCO55_RS03840 | -
URFGTT | 2-Octaprenyl-6-methoxy-1,4-benzoquinone + S-Adenosyl-L-methionine -> 2-Octaprenyl-3-methyl-6-methoxy-1,4-benzoquinone + S-Adenosyl-L-homocysteine + proton | cytosol | 2.1.1.- | 887295.3.1403_13.peg | -